# Cardiolipin Biosynthesis CL(10:0/14:0/i-21:0/i-21:0) (SMP0177791, PW179483)

Organism: Homo sapiens
Category: Metabolite Pathway / Metabolic

## Summary
Cardiolipin (CL) is an important component of the inner mitochondrial membrane where it constitutes about 20% of the total lipid composition. It is essential for the optimal function of numerous enzymes that are involved in mitochondrial energy metabolism (Wikipedia). Cardiolipin biosynthesis occurs mainly in the mitochondria, but there also exists an alternative synthesis route for CDP-diacylglycerol that takes place in the endoplasmic reticulum. This second route may supplement this pathway. All membrane-localized enzymes are coloured dark green in the image. First, dihydroxyacetone phosphate (or glycerone phosphate) from glycolysis is used by the cytosolic enzyme glycerol-3-phosphate dehydrogenase [NAD(+)] to synthesize sn-glycerol 3-phosphate. Second, the mitochondrial outer membrane enzyme glycerol-3-phosphate acyltransferase esterifies an acyl-group to the sn-1 position of sn-glycerol 3-phosphate to form 1-acyl-sn-glycerol 3-phosphate (lysophosphatidic acid or LPA). Third, the enzyme 1-acyl-sn-glycerol-3-phosphate acyltransferase converts LPA into phosphatidic acid (PA or 1,2-diacyl-sn-glycerol 3-phosphate) by esterifying an acyl-group to the sn-2 position of the glycerol backbone. PA is then transferred to the inner mitochondrial membrane to continue cardiolipin synthesis. Fourth, magnesium-dependent phosphatidate cytidylyltransferase catalyzes the conversion of PA into CDP-diacylglycerol. Fifth, CDP-diacylglycerol--glycerol-3-phosphate 3-phosphatidyltransferase synthesizes phosphatidylglycerophosphate (PGP). Sixth, phosphatidylglycerophosphatase and protein-tyrosine phosphatase dephosphorylates PGP to form phosphatidylglycerol (PG). Last, cardiolipin synthase catalyzes the synthesis of cardiolipin by transferring a phosphatidyl group from a second CDP-diacylglycerol to PG. It requires a divalent metal cation cofactor.

## Proteins
Glycerol-3-phosphate dehydrogenase [NAD(+)], cytoplasmic (GPD1, P21695); 1-Acyl-sn-glycerol-3-phosphate acyltransferase epsilon (AGPAT5, Q9NUQ2); Phosphatidate cytidylyltransferase 2 (CDS2, O95674); CDP-diacylglycerol--glycerol-3-phosphate 3-phosphatidyltransferase, mitochondrial (PGS1, Q32NB8); Phosphatidylglycerophosphatase and protein-tyrosine phosphatase 1 (PTPMT1, Q8WUK0); Cardiolipin synthase (CRLS1, Q9UJA2); Glycerol-3-phosphate acyltransferase

## Genes in the diagram
GPAM

## Metabolites
CDP-DG(10:0/14:0); CDP-DG(i-21:0/i-21:0); Coenzyme A; Cytidine monophosphate; Cytidine triphosphate; Decanoyl-CoA; Dihydroxyacetone phosphate; Glycerol 3-phosphate; Hydrogen Ion; LysoPA(10:0/0:0); NAD; NADH; PA(10:0/14:0); PG(16:0/16:0); PGP(10:0/14:0); Phosphate; Pyrophosphate; Tetradecanoyl-CoA ; Water

## Reactions among these elements
1. Dihydroxyacetone phosphate + NADH => Glycerol 3-phosphate + NAD; catalysed by Glycerol-3-phosphate dehydrogenase [NAD(+)], cytoplasmic (GPD1)
2. Decanoyl-CoA + Glycerol 3-phosphate => Coenzyme A + LysoPA(10:0/0:0); catalysed by Glycerol-3-phosphate acyltransferase (GPAM), glycerol-3-phosphate acyltransferase
3. LysoPA(10:0/0:0) + Tetradecanoyl-CoA  => Coenzyme A + PA(10:0/14:0); catalysed by 1-Acyl-sn-glycerol-3-phosphate acyltransferase epsilon

## References
PMID 16678169, PMID 21173190, PMID 22409430, PMID 18238778, PMID 24549054, PMID 7772607, PMID 14702039, PMID 17974005